SRR22360839_bin.3 (ParkinsonLab/Chicken_microbiome): 4-oxopentanoate degradation
Organism: an organism or community that the file does not name
19 reactions and 1 gene.

reaction | equation | compartment | EC | gene rule | PMID
rxn00598_c0: Succinyl-CoA:acetyl-CoA C-acyltransferase | CoA + 3-Oxoadipyl-CoA => Acetyl-CoA + Succinyl-CoA | cytosol | 2.3.1.9, 2.3.1.16 | k141_100792_1423_263 | -
rxn00676_c0: acetyl-CoA:propanoyl-CoA 2-C-acetyltransferase | Acetyl-CoA + Propionyl-CoA <=> CoA + 2-Methylacetoacetyl-CoA | cytosol | 2.3.1.9, 2.3.1.16 | k141_100792_1423_263 | -
rxn00874_c0: butanoyl-CoA:acetyl-CoA C-butanoyltransferase | Acetyl-CoA + Butyryl-CoA <=> CoA + 3-Oxohexanoyl-CoA | cytosol | 2.3.1.9, 2.3.1.16 | k141_100792_1423_263 | -
rxn02680_c0: Octanoyl-CoA:acetyl-CoA C-acyltransferase | Acetyl-CoA + Octanoyl-CoA <=> CoA + 3-Oxodecanoyl-CoA | cytosol | 2.3.1.9, 2.3.1.16 | k141_100792_1423_263 | -
rxn02804_c0: myristoyl-CoA:acetylCoA C-myristoyltransferase | Acetyl-CoA + Myristoyl-CoA <=> CoA + 3-Oxopalmitoyl-CoA | cytosol | 2.3.1.9, 2.3.1.16 | k141_100792_1423_263 | -
rxn03243_c0: Decanoyl-CoA:acetyl-CoA C-acyltransferase | Acetyl-CoA + Decanoyl-CoA <=> CoA + 3-Oxododecanoyl-CoA | cytosol | 2.3.1.9, 2.3.1.16 | k141_100792_1423_263 | -
rxn03248_c0: Hexanoyl-CoA:acetyl-CoA C-acyltransferase | Acetyl-CoA + Hexanoyl-CoA <=> CoA + 3-Oxooctanoyl-CoA | cytosol | 2.3.1.9, 2.3.1.16 | k141_100792_1423_263 | -
rxn03796_c0: rxn03796 | CoA + Benzoyl acetyl-CoA <=> H+ + Acetyl-CoA + Benzoyl-CoA | cytosol | 2.3.1.9, 2.3.1.16 | k141_100792_1423_263 | -
rxn05831_c0: Acyl-CoA:acetyl-CoA C-acyltransferase | Acetyl-CoA + Acyl-CoA <=> CoA + 3-Oxoacyl-CoA | cytosol | 2.3.1.9, 2.3.1.16 | k141_100792_1423_263 | -
rxn06510_c0: Lauroyl-CoA:acetyl-CoA C-acyltransferase | Acetyl-CoA + Lauroyl-CoA <=> CoA + 3-Oxotetradecanoyl-CoA | cytosol | 2.3.1.9, 2.3.1.16 | k141_100792_1423_263 | -
rxn07681_c0: rxn07681 | Acetyl-CoA + OPC6-CoA <=> CoA + 3-Oxo-OPC8-CoA | cytosol | 2.3.1.9, 2.3.1.16 | k141_100792_1423_263 | -
rxn07685_c0: rxn07685 | Acetyl-CoA + OPC4-CoA <=> CoA + 3-Oxo-OPC6-CoA | cytosol | 2.3.1.9, 2.3.1.16 | k141_100792_1423_263 | -
rxn07689_c0: rxn07689 | Acetyl-CoA + (+)-7-Isojasmonic acid CoA <=> CoA + 3-Oxo-OPC4-CoA | cytosol | 2.3.1.9, 2.3.1.16 | k141_100792_1423_263 | -
rxn07727_c0: rxn07727 | Acetyl-CoA + (4Z,7Z,10Z,13Z,16Z,19Z)-Docosahexaenoyl-CoA <=> CoA + (6Z,9Z,12Z,15Z,18Z,21Z)-3-Oxotetracosahexa-6,9,12,15,18,21-enoyl-CoA | cytosol | 2.3.1.9, 2.3.1.16 | k141_100792_1423_263 | -
rxn07743_c0: rxn07743 | Acetyl-CoA + (4Z,7Z,10Z,13Z,16Z)-Docosapentaenoyl-CoA <=> CoA + (6Z,9Z,12Z,15Z,18Z)-3-Oxotetracosapenta-6,9,12,15,18-enoyl-CoA | cytosol | 2.3.1.9, 2.3.1.16 | k141_100792_1423_263 | -
rxn07880_c0: 7-methyl-3-oxo-6-octenoyl-CoA:acetyl-CoA C-acyltransferase | CoA + 7-Methyl-3-oxo-6-octenoyl-CoA <=> Acetyl-CoA + 5-Methylhex-4-enoyl-CoA | cytosol | 2.3.1.9, 2.3.1.16 | k141_100792_1423_263 | -
rxn07884_c0: 3-methylcrotonyl-CoA:acetyl-CoA C-acyltransferase | CoA + 5-Methyl-3-oxo-4-hexenoyl-CoA <=> H+ + Acetyl-CoA + Dimethylacryloyl-CoA | cytosol | 2.3.1.9, 2.3.1.16 | k141_100792_1423_263 | -
rxn03288_c0: acetyl-CoA C-acyltransferase, putative / 3-ketoacyl-CoA thiolase, putative | CoA + 3alpha,7alpha-Dihydroxy-5beta-24-oxocholestanoyl-CoA => Propionyl-CoA + Chenodeoxyglycocholoyl-CoA | cytosol | 2.3.1.9, 2.3.1.16 | k141_100792_1423_263 | -
rxn08767_c0: 3-ketoacyl-CoA thiolase | CoA + 3-Oxostearoyl-CoA => H+ + Acetyl-CoA + Palmitoyl-CoA | cytosol | 2.3.1.9, 2.3.1.16 | k141_100792_1423_263 | -